model_WT_Acetone_iML1515 (anicetdji/metabolic-modelling): genome-scale metabolic model of Escherichia coli str. K-12 substr. MG1655
File model_WT_Acetone_iML1515.xml in the GitHub repository anicetdji/metabolic-modelling.

The model has 2734 reactions, 1885 metabolites and 1524 genes. Metabolites by compartment: cytosol 1079, periplasm 465, extracellular space 341.
The model file names no subsystems; reactions are grouped by the subsystem or pathway that their identifiers have in BiGG, VMH, KEGG or MetaCyc, so a group may be only a fragment of its pathway.

Subsystems (reactions, genes):
- Transport, Inner Membrane: 366, 299
- Exchange and demand reactions: 332, 0
- Transport, Outer Membrane Porin: 276, 9
- Glycerophospholipid metabolism: 248, 26
- Alternate Carbon Metabolism: 232, 231
- Cofactor and Prosthetic Group Biosynthesis: 221, 186
- Nucleotide Salvage Pathway: 150, 101
- Cell Envelope Biosynthesis: 138, 58
- Inorganic Ion Transport and Metabolism: 118, 86
- Lipopolysaccharide Biosynthesis / Recycling: 72, 59
- Transport, Outer Membrane: 57, 27
- Oxidative Phosphorylation: 52, 103
- Membrane Lipid Metabolism: 43, 17
- Arginine and proline metabolism: 39, 41
- Murein Recycling: 38, 40
- Purine and Pyrimidine Biosynthesis: 29, 25
- Reactions with no subsystem: 29, 23
- Tyrosine, Tryptophan, and Phenylalanine Metabolism: 24, 24
- Glycolysis / Gluconeogenesis: 23, 36
- Threonine and Lysine Metabolism: 20, 26
- Methionine Metabolism: 19, 21
- Glycine and Serine Metabolism: 18, 20
- Nitrogen metabolism: 17, 19
- Valine, leucine, and isoleucine metabolism: 16, 16
- Murein Biosynthesis: 15, 19
- Citric Acid Cycle: 14, 24
- Cysteine Metabolism: 14, 27
- Pentose phosphate pathway: 12, 14
- Pyruvate metabolism: 10, 37
- Histidine metabolism: 10, 9
- Methylglyoxal Metabolism: 9, 10
- Alanine and Aspartate Metabolism: 9, 13
- Folate Metabolism: 9, 10
- Anaplerotic Reactions: 8, 10
- Metabolite Repair: 8, 2
- Intracellular demand: 6, 0
- Glutamate metabolism: 6, 9
- Glyoxylate Metabolism: 5, 4
- Biomass and maintenance functions: 4, 2
- Alternate Carbon: 2, 1
- ROS Detoxification: 2, 4
- Transport: 2, 2
- Benzoate degradation: 1, 1
- Riboflavin metabolism: 1, 3
- Glycine, serine and threonine metabolism: 1, 1
- Alternate Carbon and Nitrogen source, Amines and Polyamines Metabolism: 1, 1
- Other Amino Acid Metabolism: 1, 1
- Sulfite metabolism: 1, 3
- Iron uptake and metabolism: 1, 3
- Glutathione metabolism: 1, 1
- Butanoate metabolism: 1, 2
- Selenoamino acid metabolism: 1, 1
- Cofactor and Prosthetic Group Metabolism: 1, 4
- Nucleotides and nucleic acids: 1, 0

Biomass reaction E. coli biomass objective function (iML1515) - WT - with 75.37 GAM estimate: 0.000223 10-Formyltetrahydrofolate [cytosol] + 0.000223 2-Demethylmenaquinol 8 [cytosol] + 2.5e-05 [2Fe-2S] iron-sulfur cluster [cytosol] + 0.000248 [4Fe-4S] iron-sulfur cluster [cytosol] + 0.000223 5-Methyltetrahydrofolate [cytosol] + 0.000279 Acetyl-CoA [cytosol] + 0.000223 Adenosylcobalamin [cytosol] + 0.499149 L-Alanine [cytosol] + 0.000223 S-Adenosyl-L-methionine [cytosol] + 0.28742 L-Arginine [cytosol] + 0.234232 L-Asparagine [cytosol] + 0.234232 L-Aspartate [cytosol] + 75.5522 ATP [cytosol] + 2e-06 Biotin [cytosol] + 0.004952 Calcium [cytosol] + 0.000223 Chorismate [cytosol] + 0.004952 Chloride [cytosol] + 0.002944 Cardiolipin (tetrahexadecanoyl, n-C16:0) [periplasm] + 0.00229 Cardiolipin (tetrahexadec-9-enoyl, n-C16:1) [periplasm] + 0.00118 Cardiolipin (tetraoctadec-11-enoyl, n-C18:1) [periplasm] + 0.000168 Coenzyme A [cytosol] + 2.4e-05 Co2+ [cytosol] + 0.008151 Core oligosaccharide lipid A [extracellular space] + 0.129799 CTP [cytosol] + 0.000674 Copper [cytosol] + 0.088988 L-Cysteine [cytosol] + 0.024805 DATP [cytosol] + 0.025612 DCTP [cytosol] + 0.025612 DGTP [cytosol] + 0.024805 DTTP [cytosol] + 0.000223 Enterochelin [cytosol] + 0.000223 Flavin adenine dinucleotide oxidized [cytosol] + 0.006388 Fe2+ [cytosol] + 0.007428 Fe3+ [cytosol] + 0.255712 L-Glutamine [cytosol] + 0.255712 L-Glutamate [cytosol] + 0.595297 Glycine [cytosol] + 0.154187 Glycogen [cytosol] + 0.000223 Reduced glutathione [cytosol] + 0.209121 GTP [cytosol] + 70.0288 H2O [cytosol] + 0.000223 Heme O [cytosol] + 0.092056 L-Histidine [cytosol] + 0.282306 L-Isoleucine [cytosol] + 0.18569 Potassium [cytosol] + 0.437778 L-Leucine [cytosol] + 3e-06 Lipoate (protein bound) [cytosol] + 0.333448 L-Lysine [cytosol] + 3.1e-05 Malonyl CoA [cytosol] + 0.149336 L-Methionine [cytosol] + 0.008253 Magnesium [cytosol] + 0.000223 5,10-Methylenetetrahydrofolate [cytosol] + 0.000658 Manganese [cytosol] + 7e-06 Molybdate [cytosol] + 7e-06 Molybdopterin cytosine dinucleotide [cytosol] + 7e-06 Molybdopterin guanine dinucleotide [cytosol] + 0.000223 Menaquinol 8 [cytosol] + 0.001345 Two linked disacharide tripeptide murein units (uncrosslinked, middle of chain) [periplasm] + 0.000605 Two disacharide linked murein units, tripeptide crosslinked tetrapeptide (A2pm->D-ala) (middle of chain) [periplasm] + 0.005381 Two linked disacharide tetrapeptide murein units (uncrosslinked, middle of chain) [periplasm] + 0.005448 Two disacharide linked murein units, tetrapeptide corsslinked tetrapeptide (A2pm->D-ala) (middle of chain) [periplasm] + 0.000673 Three disacharide linked murein units (tetrapeptide crosslinked tetrapeptide (A2pm->D-ala) & tetrapeptide corsslinked tetrapeptide (A2pm->D-ala)) (middle of chain) [periplasm] + 0.001787 Nicotinamide adenine dinucleotide [cytosol] + 4.5e-05 Nicotinamide adenine dinucleotide - reduced [cytosol] + 0.000112 Nicotinamide adenine dinucleotide phosphate [cytosol] + 0.000335 Nicotinamide adenine dinucleotide phosphate - reduced [cytosol] + 0.012379 Ammonium [cytosol] + 0.000307 Nickel [cytosol] + 0.044164 Phosphatidylethanolamine (dihexadecanoyl, n-C16:0) [periplasm] + 0.03435 Phosphatidylethanolamine (dihexadec-9enoyl, n-C16:1) [periplasm] + 0.017704 Phosphatidylethanolamine (dioctadec-11-enoyl, n-C18:1) [periplasm] + 0.010599 Phosphatidylglycerol (dihexadecanoyl, n-C16:0) [periplasm] + 0.008244 Phosphatidylglycerol (dihexadec-9-enoyl, n-C16:1) [periplasm] + 0.004249 Phosphatidylglycerol (dioctadec-11-enoyl, n-C18:1) [periplasm] + 0.180021 L-Phenylalanine [cytosol] + 0.000223 Protoheme [cytosol] + 0.214798 L-Proline [cytosol] + 0.03327 Putrescine [cytosol] + 0.000223 Pyridoxal 5'-phosphate [cytosol] + 0.000223 Ubiquinol-8 [cytosol] + 0.000223 Riboflavin [cytosol] + 0.209684 L-Serine [cytosol] + 0.000223 Siroheme [cytosol] + 0.004126 Sulfate [cytosol] + 0.006744 Spermidine [cytosol] + 9.8e-05 Succinyl-CoA [cytosol] + 0.000223 5,6,7,8-Tetrahydrofolate [cytosol] + 0.000223 Thiamine diphosphate [cytosol] + 0.246506 L-Threonine [cytosol] + 0.055234 L-Tryptophan [cytosol] + 0.133993 L-Tyrosine [cytosol] + 5.5e-05 Undecaprenyl diphosphate [cytosol] + 0.140101 UTP [cytosol] + 0.411184 L-Valine [cytosol] + 0.000324 Zinc [cytosol] => 75.3772 ADP [cytosol] + 75.3772 H+ [cytosol] + 75.3732 Phosphate [cytosol] + 0.749831 Diphosphate [cytosol]

Biomass reaction E. coli biomass objective function (iML1515) - core - with 75.37 GAM estimate: 0.000223 10-Formyltetrahydrofolate [cytosol] + 2.6e-05 [2Fe-2S] iron-sulfur cluster [cytosol] + 0.000223 2-Octaprenyl-6-hydroxyphenol [cytosol] + 0.00026 [4Fe-4S] iron-sulfur cluster [cytosol] + 0.513689 L-Alanine [cytosol] + 0.000223 S-Adenosyl-L-methionine [cytosol] + 0.295792 L-Arginine [cytosol] + 0.241055 L-Asparagine [cytosol] + 0.241055 L-Aspartate [cytosol] + 75.5522 ATP [cytosol] + 2e-06 Biotin [cytosol] + 0.005205 Calcium [cytosol] + 0.005205 Chloride [cytosol] + 0.000576 Coenzyme A [cytosol] + 2.5e-05 Co2+ [cytosol] + 0.133508 CTP [cytosol] + 0.000709 Copper [cytosol] + 0.09158 L-Cysteine [cytosol] + 0.026166 DATP [cytosol] + 0.027017 DCTP [cytosol] + 0.027017 DGTP [cytosol] + 0.026166 DTTP [cytosol] + 0.000223 Flavin adenine dinucleotide oxidized [cytosol] + 0.006715 Fe2+ [cytosol] + 0.007808 Fe3+ [cytosol] + 0.26316 L-Glutamine [cytosol] + 0.26316 L-Glutamate [cytosol] + 0.612638 Glycine [cytosol] + 0.215096 GTP [cytosol] + 70.0288 H2O [cytosol] + 0.094738 L-Histidine [cytosol] + 0.290529 L-Isoleucine [cytosol] + 0.195193 Potassium [cytosol] + 0.019456 KDO(2)-lipid IV(A) [extracellular space] + 0.450531 L-Leucine [cytosol] + 0.343161 L-Lysine [cytosol] + 0.153686 L-Methionine [cytosol] + 0.008675 Magnesium [cytosol] + 0.000223 5,10-Methylenetetrahydrofolate [cytosol] + 0.000691 Manganese [cytosol] + 7e-06 Molybdate [cytosol] + 0.013894 Two disacharide linked murein units, pentapeptide crosslinked tetrapeptide (A2pm->D-ala) (middle of chain) [periplasm] + 0.001831 Nicotinamide adenine dinucleotide [cytosol] + 0.000447 Nicotinamide adenine dinucleotide phosphate [cytosol] + 0.013013 Ammonium [cytosol] + 0.000323 Nickel [cytosol] + 0.063814 Phosphatidylethanolamine (dihexadecanoyl, n-C16:0) [periplasm] + 0.075214 Phosphatidylethanolamine (dihexadec-9enoyl, n-C16:1) [periplasm] + 0.185265 L-Phenylalanine [cytosol] + 0.000223 Protoheme [cytosol] + 0.221055 L-Proline [cytosol] + 0.000223 Pyridoxal 5'-phosphate [cytosol] + 0.000223 Riboflavin [cytosol] + 0.215792 L-Serine [cytosol] + 0.000223 Siroheme [cytosol] + 0.004338 Sulfate [cytosol] + 9.8e-05 Succinyl-CoA [cytosol] + 0.000223 5,6,7,8-Tetrahydrofolate [cytosol] + 0.000223 Thiamine diphosphate [cytosol] + 0.253687 L-Threonine [cytosol] + 0.056843 L-Tryptophan [cytosol] + 0.137896 L-Tyrosine [cytosol] + 5.5e-05 Undecaprenyl diphosphate [cytosol] + 0.144104 UTP [cytosol] + 0.423162 L-Valine [cytosol] + 0.000341 Zinc [cytosol] => 75.3772 ADP [cytosol] + 75.3772 H+ [cytosol] + 75.3732 Phosphate [cytosol] + 0.773903 Diphosphate [cytosol]